Pathway: Metabolic pathways - Alteromonas mediterranea UM7 (part 2 of 8)
KEGG pathway amai01100
Organism: Alteromonas mediterranea UM7 (Prokaryotes > Bacteria > other Gammaproteobacteria > Alteromonas)
Derived from the reference map by orthology, which does not show that the pathway is active here.

Valine/isoleucine biosynthesis, pyruvate => valine / 2-oxobutanoate => isoleucine (module M00019, complete in this genome):
Step 6: New starting compound: 2-Oxobutanoate <=> (S)-2-Aceto-2-hydroxybutanoate. Pyruvate + 2-Oxobutanoate <=> (S)-2-Aceto-2-hydroxybutanoate + CO2 (R08648, EC 2.2.1.6). Catalysed by acetolactate synthase I/II/III large subunit: I635_02530, I635_18740; acetolactate synthase I/III small subunit: I635_02535.
Step 7: (S)-2-Aceto-2-hydroxybutanoate <=> (R)-3-Hydroxy-3-methyl-2-oxopentanoate (R05069, EC 1.1.1.86). Catalysed by ketol-acid reductoisomerase: I635_19965.
Step 8: (R)-3-Hydroxy-3-methyl-2-oxopentanoate => (R)-2,3-Dihydroxy-3-methylpentanoate. (R)-2,3-Dihydroxy-3-methylpentanoate + NADP+ <=> (R)-3-Hydroxy-3-methyl-2-oxopentanoate + NADPH + H+ (R05068, EC 1.1.1.86). Catalysed by ketol-acid reductoisomerase: I635_19965.
Step 9: (R)-2,3-Dihydroxy-3-methylpentanoate <=> (S)-3-Methyl-2-oxopentanoic acid. (R)-2,3-Dihydroxy-3-methylpentanoate <=> (S)-3-Methyl-2-oxopentanoic acid + H2O (R05070, EC 4.2.1.9). Catalysed by dihydroxy-acid dehydratase: I635_19945.
Step 10: (S)-3-Methyl-2-oxopentanoic acid <=> L-Isoleucine. L-Isoleucine + 2-Oxoglutarate <=> (S)-3-Methyl-2-oxopentanoic acid + L-Glutamate (R02199, EC 2.6.1.42). Catalysed by branched-chain amino acid aminotransferase: I635_01980.

De novo purine biosynthesis, PRPP + glutamine => IMP (module M00048, complete in this genome):
Step 1: 5-Phospho-alpha-D-ribose 1-diphosphate + L-Glutamine <=> 5-Phosphoribosylamine. 5-Phosphoribosylamine + Diphosphate + L-Glutamate <=> L-Glutamine + 5-Phospho-alpha-D-ribose 1-diphosphate + H2O (R01072, EC 2.4.2.14). Catalysed by amidophosphoribosyltransferase: I635_12615.
Step 2: 5-Phosphoribosylamine <=> 5'-Phosphoribosylglycinamide. ATP + 5-Phosphoribosylamine + Glycine <=> ADP + Orthophosphate + 5'-Phosphoribosylglycinamide (R04144, EC 6.3.4.13). Catalysed by phosphoribosylamine---glycine ligase: I635_19450.
Step 3: 5'-Phosphoribosylglycinamide <=> 5'-Phosphoribosyl-N-formylglycinamide. 10-Formyltetrahydrofolate + 5'-Phosphoribosylglycinamide <=> Tetrahydrofolate + 5'-Phosphoribosyl-N-formylglycinamide (R04325, EC 2.1.2.2). Catalysed by phosphoribosylglycinamide formyltransferase 1: I635_11250.
Step 4: 5'-Phosphoribosyl-N-formylglycinamide <=> 2-(Formamido)-N1-(5'-phosphoribosyl)acetamidine. ATP + 5'-Phosphoribosyl-N-formylglycinamide + L-Glutamine + H2O <=> ADP + Orthophosphate + 2-(Formamido)-N1-(5'-phosphoribosyl)acetamidine + L-Glutamate (R04463, EC 6.3.5.3). Catalysed by phosphoribosylformylglycinamidine synthase: I635_04915.
Step 5: 2-(Formamido)-N1-(5'-phosphoribosyl)acetamidine <=> Aminoimidazole ribotide. ATP + 2-(Formamido)-N1-(5'-phosphoribosyl)acetamidine <=> ADP + Orthophosphate + Aminoimidazole ribotide (R04208, EC 6.3.3.1). Catalysed by phosphoribosylformylglycinamidine cyclo-ligase: I635_11245.
Step 6: Aminoimidazole ribotide <=> 5-Carboxyamino-1-(5-phospho-D-ribosyl)imidazole. ATP + Aminoimidazole ribotide + HCO3- <=> ADP + Orthophosphate + 5-Carboxyamino-1-(5-phospho-D-ribosyl)imidazole (R07404, EC 6.3.4.18). Catalysed by 5-(carboxyamino)imidazole ribonucleotide synthase: I635_02620.
Step 7: 5-Carboxyamino-1-(5-phospho-D-ribosyl)imidazole <=> 1-(5-Phospho-D-ribosyl)-5-amino-4-imidazolecarboxylate (R07405, EC 5.4.99.18). Catalysed by 5-(carboxyamino)imidazole ribonucleotide mutase: I635_02615.
Step 8: 1-(5-Phospho-D-ribosyl)-5-amino-4-imidazolecarboxylate <=> 1-(5'-Phosphoribosyl)-5-amino-4-(N-succinocarboxamide)-imidazole. ATP + 1-(5-Phospho-D-ribosyl)-5-amino-4-imidazolecarboxylate + L-Aspartate <=> ADP + Orthophosphate + 1-(5'-Phosphoribosyl)-5-amino-4-(N-succinocarboxamide)-imidazole (R04591, EC 6.3.2.6). Catalysed by phosphoribosylaminoimidazole-succinocarboxamide synthase: I635_11180.
Step 9: 1-(5'-Phosphoribosyl)-5-amino-4-(N-succinocarboxamide)-imidazole <=> 1-(5'-Phosphoribosyl)-5-amino-4-imidazolecarboxamide. 1-(5'-Phosphoribosyl)-5-amino-4-(N-succinocarboxamide)-imidazole <=> Fumarate + 1-(5'-Phosphoribosyl)-5-amino-4-imidazolecarboxamide (R04559, EC 4.3.2.2). Catalysed by adenylosuccinate lyase: I635_09610.
Step 10: 1-(5'-Phosphoribosyl)-5-amino-4-imidazolecarboxamide <=> 1-(5'-Phosphoribosyl)-5-formamido-4-imidazolecarboxamide. 10-Formyltetrahydrofolate + 1-(5'-Phosphoribosyl)-5-amino-4-imidazolecarboxamide <=> Tetrahydrofolate + 1-(5'-Phosphoribosyl)-5-formamido-4-imidazolecarboxamide (R04560, EC 2.1.2.3). Catalysed by phosphoribosylaminoimidazolecarboxamide formyltransferase / IMP cyclohydrolase: I635_19440.
Step 11: 1-(5'-Phosphoribosyl)-5-formamido-4-imidazolecarboxamide <=> IMP. IMP + H2O <=> 1-(5'-Phosphoribosyl)-5-formamido-4-imidazolecarboxamide (R01127, EC 3.5.4.10). Catalysed by phosphoribosylaminoimidazolecarboxamide formyltransferase / IMP cyclohydrolase: I635_19440.

Heme biosynthesis, plants and bacteria, glutamate => heme (module M00121, complete in this genome):
Step 1: L-Glutamate <=> L-Glutamyl-tRNA(Glu). tRNA(Glu) + L-Glutamate + ATP <=> L-Glutamyl-tRNA(Glu) + Diphosphate + AMP (R05578, EC 6.1.1.17). Catalysed by glutamyl-tRNA synthetase: I635_07230.
Step 2: L-Glutamyl-tRNA(Glu) <=> (S)-4-Amino-5-oxopentanoate. L-Glutamyl-tRNA(Glu) + NADPH + H+ <=> (S)-4-Amino-5-oxopentanoate + tRNA(Glu) + NADP+ (R04109, EC 1.2.1.70). Catalysed by glutamyl-tRNA reductase: I635_07720.
Step 3: (S)-4-Amino-5-oxopentanoate <=> 5-Aminolevulinate. 5-Aminolevulinate <=> (S)-4-Amino-5-oxopentanoate (R02272, EC 5.4.3.8). Catalysed by glutamate-1-semialdehyde 2,1-aminomutase: I635_02185.
Step 4: 5-Aminolevulinate <=> Porphobilinogen. 2 5-Aminolevulinate <=> Porphobilinogen + 2 H2O (R00036, EC 4.2.1.24). Catalysed by porphobilinogen synthase: I635_02575.
Step 5: Porphobilinogen <=> Hydroxymethylbilane. 4 Porphobilinogen + H2O <=> Hydroxymethylbilane + 4 Ammonia (R00084, EC 2.5.1.61). Catalysed by hydroxymethylbilane synthase: hemC (I635_00680).
Step 6: Hydroxymethylbilane <=> Uroporphyrinogen III. Hydroxymethylbilane <=> Uroporphyrinogen III + H2O (R03165, EC 4.2.1.75). Catalysed by uroporphyrinogen-III synthase: I635_00675.
Step 7: Uroporphyrinogen III <=> Coproporphyrinogen III. Uroporphyrinogen III <=> Coproporphyrinogen III + 4 CO2 (R03197, EC 4.1.1.37). Catalysed by uroporphyrinogen decarboxylase: hemE (I635_18815).
Step 8: Coproporphyrinogen III <=> Protoporphyrinogen IX. Coproporphyrinogen III + Oxygen <=> Protoporphyrinogen IX + 2 CO2 + 2 H2O (R03220, EC 1.3.3.3). Catalysed by coproporphyrinogen III oxidase: I635_00130. Alternatively: Coproporphyrinogen III + 2 S-Adenosyl-L-methionine <=> Protoporphyrinogen IX + 2 CO2 + 2 L-Methionine + 2 5'-Deoxyadenosine (R06895, EC 1.3.98.3). Catalysed by oxygen-independent coproporphyrinogen III oxidase: I635_11770.
Step 9: Protoporphyrinogen IX <=> Protoporphyrin. Protoporphyrinogen IX + 3 Acceptor <=> Protoporphyrin + 3 Reduced acceptor (R12605, EC 1.3.99.-). Catalysed by protoporphyrinogen IX oxidase: I635_15835, I635_16660, I635_16745.
Step 10: Protoporphyrin <=> Heme. Protoporphyrin + Fe2+ <=> Heme + 2 H+ (R00310, EC 4.98.1.1). Catalysed by protoporphyrin/coproporphyrin ferrochelatase: I635_18750.

Histidine biosynthesis, PRPP => histidine (module M00026, complete in this genome):
Step 1: 5-Phospho-alpha-D-ribose 1-diphosphate <=> 1-(5-Phospho-D-ribosyl)-ATP. 1-(5-Phospho-D-ribosyl)-ATP + Diphosphate <=> ATP + 5-Phospho-alpha-D-ribose 1-diphosphate (R01071, EC 2.4.2.17). Catalysed by ATP phosphoribosyltransferase: hisG (I635_13035).
Step 2: 1-(5-Phospho-D-ribosyl)-ATP <=> Phosphoribosyl-AMP. 1-(5-Phospho-D-ribosyl)-ATP + H2O <=> Phosphoribosyl-AMP + Diphosphate (R04035, EC 3.6.1.31). Catalysed by phosphoribosyl-AMP cyclohydrolase / phosphoribosyl-ATP pyrophosphohydrolase: I635_13070.
Step 3: Phosphoribosyl-AMP <=> 5-(5-Phospho-D-ribosylaminoformimino)-1-(5-phosphoribosyl)-imidazole-4-carboxamide. Phosphoribosyl-AMP + H2O <=> 5-(5-Phospho-D-ribosylaminoformimino)-1-(5-phosphoribosyl)-imidazole-4-carboxamide (R04037, EC 3.5.4.19). Catalysed by phosphoribosyl-AMP cyclohydrolase / phosphoribosyl-ATP pyrophosphohydrolase: I635_13070.
Step 4: 5-(5-Phospho-D-ribosylaminoformimino)-1-(5-phosphoribosyl)-imidazole-4-carboxamide <=> N-(5'-Phospho-D-1'-ribulosylformimino)-5-amino-1-(5''-phospho-D-ribosyl)-4-imidazolecarboxamide (R04640, EC 5.3.1.16). Catalysed by phosphoribosylformimino-5-aminoimidazole carboxamide ribotide isomerase: I635_13060.
Step 5: N-(5'-Phospho-D-1'-ribulosylformimino)-5-amino-1-(5''-phospho-D-ribosyl)-4-imidazolecarboxamide <=> D-erythro-1-(Imidazol-4-yl)glycerol 3-phosphate. N-(5'-Phospho-D-1'-ribulosylformimino)-5-amino-1-(5''-phospho-D-ribosyl)-4-imidazolecarboxamide + L-Glutamine <=> D-erythro-1-(Imidazol-4-yl)glycerol 3-phosphate + 1-(5'-Phosphoribosyl)-5-amino-4-imidazolecarboxamide + L-Glutamate (R04558, EC 4.3.2.10). Catalysed by imidazole glycerol-phosphate synthase subunit HisF: I635_13065; imidazole glycerol-phosphate synthase subunit HisH: I635_13055.
Step 6: D-erythro-1-(Imidazol-4-yl)glycerol 3-phosphate <=> 3-(Imidazol-4-yl)-2-oxopropyl phosphate. D-erythro-1-(Imidazol-4-yl)glycerol 3-phosphate <=> 3-(Imidazol-4-yl)-2-oxopropyl phosphate + H2O (R03457, EC 4.2.1.19). Catalysed by imidazoleglycerol-phosphate dehydratase / histidinol-phosphatase: I635_13050.
Step 7: 3-(Imidazol-4-yl)-2-oxopropyl phosphate <=> L-Histidinol phosphate. L-Histidinol phosphate + 2-Oxoglutarate <=> 3-(Imidazol-4-yl)-2-oxopropyl phosphate + L-Glutamate (R03243, EC 2.6.1.9). Catalysed by histidinol-phosphate aminotransferase: I635_11850, I635_13045, I635_16845.
Step 8: L-Histidinol phosphate <=> L-Histidinol. L-Histidinol phosphate + H2O <=> L-Histidinol + Orthophosphate (R03013, EC 3.1.3.15). Catalysed by imidazoleglycerol-phosphate dehydratase / histidinol-phosphatase: I635_13050.
Step 9: L-Histidinol <=> L-Histidinal. L-Histidinol + NAD+ <=> L-Histidinal + NADH + H+ (R03012, EC 1.1.1.23). Catalysed by histidinol dehydrogenase: I635_13040.
Step 10: L-Histidinal <=> L-Histidine. L-Histidinal + H2O + NAD+ <=> L-Histidine + NADH + H+ (R01163, EC 1.1.1.23). Catalysed by histidinol dehydrogenase: I635_13040.

Glycolysis (Embden-Meyerhof pathway), glucose => pyruvate (module M00001, complete in this genome):
Step 1: alpha-D-Glucose <=> alpha-D-Glucose 6-phosphate. ATP + alpha-D-Glucose <=> ADP + alpha-D-Glucose 6-phosphate (R01786, EC 2.7.1.2). Catalysed by glucokinase: I635_12135, I635_12210, I635_20305.
Step 2: alpha-D-Glucose 6-phosphate <=> D-Fructose 6-phosphate. Reaction R13199 (pgi), as in step 9 of module M00004.
Step 3: D-Fructose 6-phosphate <=> D-Fructose 1,6-bisphosphate. ATP + D-Fructose 6-phosphate <=> ADP + D-Fructose 1,6-bisphosphate (R00756, EC 2.7.1.11). Catalysed by 6-phosphofructokinase 1: I635_10515.
Step 4: D-Fructose 1,6-bisphosphate <=> Glycerone phosphate + D-Glyceraldehyde 3-phosphate (R01068, EC 4.1.2.13). Catalysed by fructose-bisphosphate aldolase, class I: I635_04045.
Step 5: Glycerone phosphate <=> D-Glyceraldehyde 3-phosphate. D-Glyceraldehyde 3-phosphate <=> Glycerone phosphate (R01015, EC 5.3.1.1). Catalysed by triosephosphate isomerase (TIM): I635_09830.
Step 6: D-Glyceraldehyde 3-phosphate <=> 3-Phospho-D-glyceroyl phosphate. D-Glyceraldehyde 3-phosphate + Orthophosphate + NAD+ <=> 3-Phospho-D-glyceroyl phosphate + NADH + H+ (R01061, EC 1.2.1.12). Catalysed by glyceraldehyde 3-phosphate dehydrogenase (phosphorylating): I635_12085, I635_12120.
Step 7: 3-Phospho-D-glyceroyl phosphate <=> 3-Phospho-D-glycerate. ATP + 3-Phospho-D-glycerate <=> ADP + 3-Phospho-D-glyceroyl phosphate (R01512, EC 2.7.2.3). Catalysed by phosphoglycerate kinase: pgk (I635_04040).
Step 8: 3-Phospho-D-glycerate <=> 2-Phospho-D-glycerate. 2-Phospho-D-glycerate <=> 3-Phospho-D-glycerate (R01518, EC 5.4.2.11). Catalysed by 2,3-bisphosphoglycerate-dependent phosphoglycerate mutase: I635_01985.
Step 9: 2-Phospho-D-glycerate <=> Phosphoenolpyruvate. 2-Phospho-D-glycerate <=> Phosphoenolpyruvate + H2O (R00658, EC 4.2.1.11). Catalysed by enolase 1/2/3: I635_04550.
Step 10: Phosphoenolpyruvate <=> Pyruvate. ATP + Pyruvate <=> ADP + Phosphoenolpyruvate (R00200, EC 2.7.1.40). Catalysed by pyruvate kinase: I635_12160, I635_12235, I635_20330.

Lysine biosynthesis, succinyl-DAP pathway, aspartate => lysine (module M00016, complete in this genome):
Step 1: L-Aspartate <=> 4-Phospho-L-aspartate. ATP + L-Aspartate <=> ADP + 4-Phospho-L-aspartate (R00480, EC 2.7.2.4). Catalysed by aspartate kinase: I635_03630; bifunctional aspartokinase / homoserine dehydrogenase 1: thrA (I635_15395).
Step 2: 4-Phospho-L-aspartate <=> L-Aspartate 4-semialdehyde. L-Aspartate 4-semialdehyde + Orthophosphate + NADP+ <=> 4-Phospho-L-aspartate + NADPH + H+ (R02291, EC 1.2.1.11). Catalysed by aspartate-semialdehyde dehydrogenase: I635_07005, I635_12650.
Step 3: L-Aspartate 4-semialdehyde <=> (2S,4S)-4-Hydroxy-2,3,4,5-tetrahydrodipicolinate. L-Aspartate 4-semialdehyde + Pyruvate <=> (2S,4S)-4-Hydroxy-2,3,4,5-tetrahydrodipicolinate + H2O (R10147, EC 4.3.3.7). Catalysed by 4-hydroxy-tetrahydrodipicolinate synthase: I635_11190.
Step 4: (2S,4S)-4-Hydroxy-2,3,4,5-tetrahydrodipicolinate <=> 2,3,4,5-Tetrahydrodipicolinate. 2,3,4,5-Tetrahydrodipicolinate + NAD+ + H2O <=> (2S,4S)-4-Hydroxy-2,3,4,5-tetrahydrodipicolinate + NADH + H+ (R04198, EC 1.17.1.8). Catalysed by 4-hydroxy-tetrahydrodipicolinate reductase: I635_07515. Alternatively: 2,3,4,5-Tetrahydrodipicolinate + NADP+ + H2O <=> (2S,4S)-4-Hydroxy-2,3,4,5-tetrahydrodipicolinate + NADPH + H+ (R04199, EC 1.17.1.8). Catalysed by 4-hydroxy-tetrahydrodipicolinate reductase: I635_07515.
Step 5: 2,3,4,5-Tetrahydrodipicolinate <=> N-Succinyl-2-L-amino-6-oxoheptanedioate. Succinyl-CoA + 2,3,4,5-Tetrahydrodipicolinate + H2O <=> CoA + N-Succinyl-2-L-amino-6-oxoheptanedioate (R04365, EC 2.3.1.117). Catalysed by 2,3,4,5-tetrahydropyridine-2,6-dicarboxylate N-succinyltransferase: dapD (I635_04785).
Step 6: N-Succinyl-2-L-amino-6-oxoheptanedioate <=> N-Succinyl-LL-2,6-diaminoheptanedioate. N-Succinyl-LL-2,6-diaminoheptanedioate + 2-Oxoglutarate <=> N-Succinyl-2-L-amino-6-oxoheptanedioate + L-Glutamate (R04475, EC 2.6.1.17). Catalysed by acetylornithine/N-succinyldiaminopimelate aminotransferase: argD (I635_02250).
Step 7: N-Succinyl-LL-2,6-diaminoheptanedioate <=> LL-2,6-Diaminoheptanedioate. N-Succinyl-LL-2,6-diaminoheptanedioate + H2O <=> Succinate + LL-2,6-Diaminoheptanedioate (R02734, EC 3.5.1.18). Catalysed by succinyl-diaminopimelate desuccinylase: I635_07865, I635_13595.
Step 8: LL-2,6-Diaminoheptanedioate <=> meso-2,6-Diaminoheptanedioate (R02735, EC 5.1.1.7). Catalysed by diaminopimelate epimerase: dapF (I635_00995).
Step 9: meso-2,6-Diaminoheptanedioate <=> L-Lysine. meso-2,6-Diaminoheptanedioate <=> L-Lysine + CO2 (R00451, EC 4.1.1.20). Catalysed by diaminopimelate decarboxylase: I635_01000.

Riboflavin biosynthesis, plants and bacteria, GTP => riboflavin/FMN/FAD (module M00125, complete in this genome):
Step 1: GTP <=> 2,5-Diamino-6-(5-phospho-D-ribosylamino)pyrimidin-4(3H)-one. GTP + 4 H2O <=> Formate + 2,5-Diamino-6-(5-phospho-D-ribosylamino)pyrimidin-4(3H)-one + 2 Orthophosphate (R00425, EC 3.5.4.25). Catalysed by GTP cyclohydrolase II: I635_00930; 3,4-dihydroxy 2-butanone 4-phosphate synthase / GTP cyclohydrolase II: I635_13320.
Step 2: 2,5-Diamino-6-(5-phospho-D-ribosylamino)pyrimidin-4(3H)-one <=> 5-Amino-6-(5'-phosphoribosylamino)uracil. 2,5-Diamino-6-(5-phospho-D-ribosylamino)pyrimidin-4(3H)-one + H2O <=> 5-Amino-6-(5'-phosphoribosylamino)uracil + Ammonia (R03459, EC 3.5.4.26). Catalysed by diaminohydroxyphosphoribosylaminopyrimidine deaminase / 5-amino-6-(5-phosphoribosylamino)uracil reductase: I635_13330.
Step 3: 5-Amino-6-(5'-phosphoribosylamino)uracil <=> 5-Amino-6-(5'-phospho-D-ribitylamino)uracil. 5-Amino-6-(5'-phospho-D-ribitylamino)uracil + NADP+ <=> 5-Amino-6-(5'-phosphoribosylamino)uracil + NADPH + H+ (R03458, EC 1.1.1.193). Catalysed by diaminohydroxyphosphoribosylaminopyrimidine deaminase / 5-amino-6-(5-phosphoribosylamino)uracil reductase: I635_13330.
Step 4: 5-Amino-6-(5'-phospho-D-ribitylamino)uracil <=> 5-Amino-6-(1-D-ribitylamino)uracil. 5-Amino-6-(5'-phospho-D-ribitylamino)uracil + H2O <=> 5-Amino-6-(1-D-ribitylamino)uracil + Orthophosphate (R07280, EC 3.1.3.104). Catalysed by FMN hydrolase / 5-amino-6-(5-phospho-D-ribitylamino)uracil phosphatase: I635_00980.
Step 5: New starting compound: D-Ribulose 5-phosphate <=> L-3,4-Dihydroxybutan-2-one 4-phosphate. D-Ribulose 5-phosphate <=> L-3,4-Dihydroxybutan-2-one 4-phosphate + Formate (R07281, EC 4.1.99.12). Catalysed by 3,4-dihydroxy 2-butanone 4-phosphate synthase / GTP cyclohydrolase II: I635_13320.
Step 6: 5-Amino-6-(1-D-ribitylamino)uracil + L-3,4-Dihydroxybutan-2-one 4-phosphate <=> 6,7-Dimethyl-8-(D-ribityl)lumazine. 5-Amino-6-(1-D-ribitylamino)uracil + L-3,4-Dihydroxybutan-2-one 4-phosphate <=> 6,7-Dimethyl-8-(D-ribityl)lumazine + 2 H2O + Orthophosphate (R04457, EC 2.5.1.78). Catalysed by 6,7-dimethyl-8-ribityllumazine synthase: ribH (I635_13315).
Step 7: 6,7-Dimethyl-8-(D-ribityl)lumazine <=> Riboflavin. 2 6,7-Dimethyl-8-(D-ribityl)lumazine <=> Riboflavin + 5-Amino-6-(1-D-ribitylamino)uracil (R00066, EC 2.5.1.9). Catalysed by riboflavin synthase: I635_13325.
Step 8: Riboflavin <=> FMN. ATP + Riboflavin <=> ADP + FMN (R00549, EC 2.7.1.26). Catalysed by riboflavin kinase / FMN adenylyltransferase: I635_13545.
Step 9: FMN <=> FAD. ATP + FMN <=> Diphosphate + FAD (R00161, EC 2.7.7.2). Catalysed by riboflavin kinase / FMN adenylyltransferase: I635_13545.

Leucine degradation, leucine => acetoacetate + acetyl-CoA (module M00036, complete in this genome):
Step 1: L-Leucine <=> 4-Methyl-2-oxopentanoate. L-Leucine + 2-Oxoglutarate <=> 4-Methyl-2-oxopentanoate + L-Glutamate (R01090, EC 2.6.1.42). Catalysed by branched-chain amino acid aminotransferase: I635_01980.
Step 2: 4-Methyl-2-oxopentanoate + Enzyme N6-(lipoyl)lysine => [Dihydrolipoyllysine-residue (2-methylpropanoyl)transferase] S-(3-methylbutanoyl)dihydrolipoyllysine. 4-Methyl-2-oxopentanoate + Thiamin diphosphate <=> 3-Methyl-1-hydroxybutyl-ThPP + CO2 (R07601, EC 1.2.4.4). Catalysed by 2-oxoisovalerate dehydrogenase E1 component subunit alpha: I635_10635; 2-oxoisovalerate dehydrogenase E1 component subunit beta: I635_10640. Then: 3-Methyl-1-hydroxybutyl-ThPP + Enzyme N6-(lipoyl)lysine <=> [Dihydrolipoyllysine-residue (2-methylpropanoyl)transferase] S-(3-methylbutanoyl)dihydrolipoyllysine + Thiamin diphosphate (R07602, EC 1.2.4.4). Catalysed by 2-oxoisovalerate dehydrogenase E1 component subunit alpha: I635_10635; 2-oxoisovalerate dehydrogenase E1 component subunit beta: I635_10640.
Step 3: [Dihydrolipoyllysine-residue (2-methylpropanoyl)transferase] S-(3-methylbutanoyl)dihydrolipoyllysine <=> 3-Methylbutanoyl-CoA + Enzyme N6-(dihydrolipoyl)lysine. 3-Methylbutanoyl-CoA + Enzyme N6-(dihydrolipoyl)lysine <=> CoA + [Dihydrolipoyllysine-residue (2-methylpropanoyl)transferase] S-(3-methylbutanoyl)dihydrolipoyllysine (R04097, EC 2.3.1.168). Catalysed by 2-oxoisovalerate dehydrogenase E2 component (dihydrolipoyl transacylase): I635_10645.
Step 4: Enzyme N6-(dihydrolipoyl)lysine <=> Enzyme N6-(lipoyl)lysine. Reaction R07618 (I635_05965, I635_14950), as in step 6 of module M00009.
Step 5: From the product of step 3: 3-Methylbutanoyl-CoA <=> 3-Methylcrotonyl-CoA. 3-Methylbutanoyl-CoA + FAD <=> 3-Methylcrotonyl-CoA + FADH2 (R04095, EC 1.3.8.4, 1.3.8.7). Catalysed by acyl-CoA dehydrogenase: I635_00595, I635_11740; isovaleryl-CoA dehydrogenase: I635_08470.
Step 6: 3-Methylcrotonyl-CoA <=> 3-Methylglutaconyl-CoA. ATP + 3-Methylcrotonyl-CoA + HCO3- <=> ADP + Orthophosphate + 3-Methylglutaconyl-CoA (R04138, EC 6.4.1.4). Catalysed by 3-methylcrotonyl-CoA carboxylase alpha subunit: I635_08455; 3-methylcrotonyl-CoA carboxylase beta subunit: I635_08465.
Step 7: 3-Methylglutaconyl-CoA <=> (S)-3-Hydroxy-3-methylglutaryl-CoA. (S)-3-Hydroxy-3-methylglutaryl-CoA <=> 3-Methylglutaconyl-CoA + H2O (R02085, EC 4.2.1.18). Catalysed by methylglutaconyl-CoA hydratase: I635_08460.
Step 8: (S)-3-Hydroxy-3-methylglutaryl-CoA <=> Acetoacetate. (S)-3-Hydroxy-3-methylglutaryl-CoA <=> Acetyl-CoA + Acetoacetate (R01360, EC 4.1.3.4). Catalysed by hydroxymethylglutaryl-CoA lyase: I635_08450.

Ubiquinone biosynthesis, prokaryotes, chorismate (+ polyprenyl-PP) => ubiquinol (module M00117, complete in this genome):
Step 1: Chorismate <=> 4-Hydroxybenzoate. 4-Hydroxybenzoate + Pyruvate <=> Chorismate (R01302, EC 4.1.3.40). Catalysed by chorismate lyase: I635_00330.
Step 2: 4-Hydroxybenzoate + all-trans-Polyprenyl diphosphate <=> 4-Hydroxy-3-polyprenylbenzoate. all-trans-Polyprenyl diphosphate + 4-Hydroxybenzoate <=> 4-Hydroxy-3-polyprenylbenzoate + Diphosphate (R05000, EC 2.5.1.39). Catalysed by 4-hydroxybenzoate polyprenyltransferase: I635_00335.
Step 3: 4-Hydroxy-3-polyprenylbenzoate <=> 2-Polyprenylphenol. 2-Polyprenylphenol + CO2 <=> 4-Hydroxy-3-polyprenylbenzoate (R04985, EC 4.1.1.98). Catalysed by 4-hydroxy-3-polyprenylbenzoate decarboxylase: I635_18010; flavin prenyltransferase: I635_01030.
Step 4: 2-Polyprenylphenol <=> 2-Polyprenyl-6-hydroxyphenol. 2-Polyprenylphenol + NADPH + H+ + Oxygen <=> 2-Polyprenyl-6-hydroxyphenol + NADP+ + H2O (R08768, EC 1.14.13.240). Catalysed by 2-polyprenylphenol 6-hydroxylase: I635_14855.
Step 5: 2-Polyprenyl-6-hydroxyphenol <=> 2-Polyprenyl-6-methoxyphenol. 2-Polyprenyl-6-hydroxyphenol + S-Adenosyl-L-methionine <=> 2-Polyprenyl-6-methoxyphenol + S-Adenosyl-L-homocysteine (R08769, EC 2.1.1.222). Catalysed by 2-polyprenyl-6-hydroxyphenyl methylase / 3-demethylubiquinone-9 3-methyltransferase: I635_11140, I635_18725.
Step 6: 2-Polyprenyl-6-methoxyphenol <=> 2-Methoxy-6-all-trans-polyprenyl-1,4-benzoquinol. 2-Polyprenyl-6-methoxyphenol + Oxygen <=> 2-Methoxy-6-all-trans-polyprenyl-1,4-benzoquinol + H2O (R12658, EC 1.14.13.-). Catalysed by 2-octaprenyl-6-methoxyphenol hydroxylase: I635_14860.
Step 7: 2-Methoxy-6-all-trans-polyprenyl-1,4-benzoquinol <=> 5-Methoxy-2-methyl-3-(all-trans-polyprenyl)benzene-1,4-diol. S-Adenosyl-L-methionine + 2-Methoxy-6-all-trans-polyprenyl-1,4-benzoquinol <=> S-Adenosyl-L-homocysteine + 5-Methoxy-2-methyl-3-(all-trans-polyprenyl)benzene-1,4-diol (R09737, EC 2.1.1.201). Catalysed by demethylmenaquinone methyltransferase / 2-methoxy-6-polyprenyl-1,4-benzoquinol methylase: I635_18090.
Step 8: 5-Methoxy-2-methyl-3-(all-trans-polyprenyl)benzene-1,4-diol <=> 3-Demethylubiquinol. 5-Methoxy-2-methyl-3-(all-trans-polyprenyl)benzene-1,4-diol + Reduced acceptor + Oxygen <=> 3-Demethylubiquinol + Acceptor + H2O (R12067, EC 1.14.99.60). Catalysed by 3-demethoxyubiquinol 3-hydroxylase: I635_07595; 3-demethoxyubiquinol 3-hydroxylase: I635_09365.
Step 9: 3-Demethylubiquinol <=> Ubiquinol. S-Adenosyl-L-methionine + 3-Demethylubiquinol <=> S-Adenosyl-L-homocysteine + Ubiquinol (R12657, EC 2.1.1.64). Catalysed by 2-polyprenyl-6-hydroxyphenyl methylase / 3-demethylubiquinone-9 3-methyltransferase: I635_11140, I635_18725.

Deoxyribonucleotide biosynthesis, ADP/GDP/CDP/UDP => dATP/dGTP/dCTP/dUTP (module M00053, complete in this genome):
Step 1: ADP <=> dADP. dADP + Thioredoxin disulfide + H2O <=> Thioredoxin + ADP (R02017, EC 1.17.4.1). Catalysed by ribonucleoside-diphosphate reductase alpha chain: I635_11145; ribonucleoside-diphosphate reductase beta chain: nrdB (I635_11150).
Step 2: dADP <=> dATP. ATP + dADP <=> ADP + dATP (R01137, EC 2.7.4.6). Catalysed by nucleoside-diphosphate kinase: I635_13745.
Step 3: New starting compound: GDP <=> dGDP. dGDP + Thioredoxin disulfide + H2O <=> GDP + Thioredoxin (R02019, EC 1.17.4.1). Catalysed by ribonucleoside-diphosphate reductase alpha chain: I635_11145; ribonucleoside-diphosphate reductase beta chain: nrdB.
Step 4: dGDP <=> dGTP. ATP + dGDP <=> ADP + dGTP (R01857, EC 2.7.4.6). Catalysed by nucleoside-diphosphate kinase: I635_13745.
Step 5: New starting compound: CDP <=> dCDP. dCDP + Thioredoxin disulfide + H2O <=> Thioredoxin + CDP (R02024, EC 1.17.4.1). Catalysed by ribonucleoside-diphosphate reductase alpha chain: I635_11145; ribonucleoside-diphosphate reductase beta chain: nrdB.
Step 6: dCDP <=> dCTP. ATP + dCDP <=> ADP + dCTP (R02326, EC 2.7.4.6). Catalysed by nucleoside-diphosphate kinase: I635_13745.
Step 7: New starting compound: UDP <=> dUDP. dUDP + Thioredoxin disulfide + H2O <=> Thioredoxin + UDP (R02018, EC 1.17.4.1). Catalysed by ribonucleoside-diphosphate reductase alpha chain: I635_11145; ribonucleoside-diphosphate reductase beta chain: nrdB.
Step 8: dUDP <=> dUTP. ATP + dUDP <=> ADP + dUTP (R02331, EC 2.7.4.6). Catalysed by nucleoside-diphosphate kinase: I635_13745.

Gluconeogenesis, oxaloacetate => fructose-6P (module M00003, complete in this genome):
Step 1: Oxaloacetate <=> Phosphoenolpyruvate. ATP + Oxaloacetate <=> ADP + Phosphoenolpyruvate + CO2 (R00341, EC 4.1.1.49). Catalysed by phosphoenolpyruvate carboxykinase (ATP): I635_19510.
Step 2: Phosphoenolpyruvate <=> 2-Phospho-D-glycerate. Reaction R00658 (I635_04550), as in step 9 of module M00001.
Step 3: 2-Phospho-D-glycerate <=> 3-Phospho-D-glycerate. Reaction R01518 (I635_01985), as in step 8 of module M00001.
Step 4: 3-Phospho-D-glycerate <=> 3-Phospho-D-glyceroyl phosphate. Reaction R01512 (pgk), as in step 7 of module M00001.
Step 5: 3-Phospho-D-glyceroyl phosphate <=> D-Glyceraldehyde 3-phosphate. Reaction R01061 (I635_12085, I635_12120), as in step 6 of module M00001.
Step 6: D-Glyceraldehyde 3-phosphate <=> Glycerone phosphate. Reaction R01015 (I635_09830), as in step 5 of module M00001.
Step 7: Glycerone phosphate + D-Glyceraldehyde 3-phosphate <=> D-Fructose 1,6-bisphosphate. Reaction R01068 (I635_04045), as in step 4 of module M00001.
Step 8: D-Fructose 1,6-bisphosphate <=> D-Fructose 6-phosphate. D-Fructose 1,6-bisphosphate + H2O <=> D-Fructose 6-phosphate + Orthophosphate (R00762, EC 3.1.3.11). Catalysed by fructose-1,6-bisphosphatase I: I635_01040.

Siroheme biosynthesis, glutamyl-tRNA => siroheme (module M00846, complete in this genome):
Step 1: L-Glutamyl-tRNA(Glu) <=> (S)-4-Amino-5-oxopentanoate. Reaction R04109 (I635_07720), as in step 2 of module M00121.
Step 2: (S)-4-Amino-5-oxopentanoate <=> 5-Aminolevulinate. Reaction R02272 (I635_02185), as in step 3 of module M00121.
Step 3: 5-Aminolevulinate <=> Porphobilinogen. Reaction R00036 (I635_02575), as in step 4 of module M00121.
Step 4: Porphobilinogen <=> Hydroxymethylbilane. Reaction R00084 (hemC), as in step 5 of module M00121.
Step 5: Hydroxymethylbilane <=> Uroporphyrinogen III. Reaction R03165 (I635_00675), as in step 6 of module M00121.
Step 6: Uroporphyrinogen III <=> Precorrin 2. 2 S-Adenosyl-L-methionine + Uroporphyrinogen III <=> 2 S-Adenosyl-L-homocysteine + Precorrin 2 (R03194, EC 2.1.1.107). Catalysed by uroporphyrin-III C-methyltransferase / precorrin-2 dehydrogenase / sirohydrochlorin ferrochelatase: I635_03115; uroporphyrin-III C-methyltransferase: I635_03305; uroporphyrin-III C-methyltransferase: I635_00670.
Step 7: Precorrin 2 <=> Sirohydrochlorin. Precorrin 2 + NAD+ <=> Sirohydrochlorin + NADH + H+ (R03947, EC 1.3.1.76). Catalysed by uroporphyrin-III C-methyltransferase / precorrin-2 dehydrogenase / sirohydrochlorin ferrochelatase: I635_03115.
Step 8: Sirohydrochlorin <=> Siroheme. Siroheme + 2 H+ <=> Fe2+ + Sirohydrochlorin (R02864, EC 4.99.1.4). Catalysed by uroporphyrin-III C-methyltransferase / precorrin-2 dehydrogenase / sirohydrochlorin ferrochelatase: I635_03115.

Methylcitrate cycle (module M00982, complete in this genome):
Step 1: Oxaloacetate + Propanoyl-CoA <=> 2-Methylcitrate. 2-Methylcitrate + CoA <=> Propanoyl-CoA + Oxaloacetate + H2O (R00931, EC 2.3.3.5). Catalysed by 2-methylcitrate synthase: I635_15605.
Step 2: 2-Methylcitrate <=> 2-Methyl-trans-aconitate. 2-Methylcitrate <=> 2-Methyl-trans-aconitate + H2O (R11263, EC 4.2.1.117). Catalysed by 2-methylcitrate dehydratase (2-methyl-trans-aconitate forming): I635_15610.
Step 3: 2-Methyl-trans-aconitate <=> (Z)-But-2-ene-1,2,3-tricarboxylate (R11264, EC 5.3.3.-). Catalysed by 2-methylaconitate isomerase: I635_15615.
Step 4: (Z)-But-2-ene-1,2,3-tricarboxylate <=> (2S,3R)-3-Hydroxybutane-1,2,3-tricarboxylate. (2S,3R)-3-Hydroxybutane-1,2,3-tricarboxylate <=> (Z)-But-2-ene-1,2,3-tricarboxylate + H2O (R04425, EC 4.2.1.99). Catalysed by aconitate hydratase 2 / 2-methylisocitrate dehydratase: I635_03600, I635_03620; aconitate hydratase A / 2-methylisocitrate dehydratase: I635_01995.
Step 5: (2S,3R)-3-Hydroxybutane-1,2,3-tricarboxylate <=> Succinate. (2S,3R)-3-Hydroxybutane-1,2,3-tricarboxylate <=> Pyruvate + Succinate (R00409, EC 4.1.3.30). Catalysed by isocitrate/methylisocitrate lyase: I635_13930; methylisocitrate lyase: prpB (I635_15600).
Step 6: Succinate <=> Fumarate. Reaction R02164 (sdhA, I635_10290, I635_10275, I635_10280), as in step 8 of module M00009.
Step 7: Fumarate <=> (S)-Malate. Reaction R01082 (I635_10615, I635_15815), as in step 9 of module M00009.
Step 8: (S)-Malate <=> Oxaloacetate. Reaction R00342 (I635_17370), as in step 10 of module M00009.

Shikimate pathway, phosphoenolpyruvate + erythrose-4P => chorismate (module M00022, complete in this genome):
Step 1: Phosphoenolpyruvate + D-Erythrose 4-phosphate <=> 2-Dehydro-3-deoxy-D-arabino-heptonate 7-phosphate. Phosphoenolpyruvate + D-Erythrose 4-phosphate + H2O <=> 2-Dehydro-3-deoxy-D-arabino-heptonate 7-phosphate + Orthophosphate (R01826, EC 2.5.1.54). Catalysed by 3-deoxy-7-phosphoheptulonate synthase: I635_06790, I635_07195.
Step 2: 2-Dehydro-3-deoxy-D-arabino-heptonate 7-phosphate <=> 3-Dehydroquinate. 2-Dehydro-3-deoxy-D-arabino-heptonate 7-phosphate <=> 3-Dehydroquinate + Orthophosphate (R03083, EC 4.2.3.4). Catalysed by 3-dehydroquinate synthase: aroB (I635_02300).
Step 3: 3-Dehydroquinate <=> 3-Dehydroshikimate. 3-Dehydroquinate <=> 3-Dehydroshikimate + H2O (R03084, EC 4.2.1.10). Catalysed by 3-dehydroquinate dehydratase II: I635_19355.
Step 4: 3-Dehydroshikimate <=> Shikimate. Shikimate + NADP+ <=> 3-Dehydroshikimate + NADPH + H+ (R02413, EC 1.1.1.25). Catalysed by shikimate dehydrogenase: aroE (I635_00145).
Step 5: Shikimate <=> Shikimate 3-phosphate. ATP + Shikimate <=> ADP + Shikimate 3-phosphate (R02412, EC 2.7.1.71). Catalysed by shikimate kinase: aroK (I635_02305).
Step 6: Shikimate 3-phosphate <=> 5-O-(1-Carboxyvinyl)-3-phosphoshikimate. Phosphoenolpyruvate + Shikimate 3-phosphate <=> Orthophosphate + 5-O-(1-Carboxyvinyl)-3-phosphoshikimate (R03460, EC 2.5.1.19). Catalysed by 3-phosphoshikimate 1-carboxyvinyltransferase: I635_11125.
